One subsystem of 1496.3129.PATRIC.KEGGprot.bhi (csbl/cdifficile_diet_interactions), a genome-scale metabolic model of an organism or community that the file does not name: 16 reactions and 32 genes.
The model file names no subsystems; reactions are grouped by the subsystem or pathway that their identifiers have in BiGG, VMH, KEGG or MetaCyc, so a group may be only a fragment of its pathway.
Identifiers like cdf:CD630_27800 are KEGG genes, often of other species, which seem to stand in for this genome's matching genes.

reaction | equation | compartment | EC | gene rule | PMID
Phosphoglucomutase | Ribose 1-phosphate <=> alpha-D-Ribose 5-phosphate | cytosol | 5.4.2.2, 5.4.2.7 | cdf:CD630_27800 or cdf:CD630_15770 or cdf:CD630_12230 or salx:SALLE_v1c03860 | -
Transketolase | D-Xylulose5-phosphate + alpha-D-Ribose 5-phosphate <=> Glyceraldehyde3-phosphate + Sedoheptulose7-phosphate | cytosol | 2.2.1.1 | cdf:CD630_23210 or cdf:CD630_23220 or cdf:CD630_34600 or cdf:CD630_34590 or apv:Apar_0129 or rfa:A3L23_04943 | -
D-Fructose 6-phosphate:D-glyceraldehyde-3-phosphate glycolaldehyde transferase | D-Xylulose5-phosphate + D-Erythrose4-phosphate <=> 6-O-phosphonato-beta-D-fructofuranose + Glyceraldehyde3-phosphate | cytosol | 2.2.1.1 | cdf:CD630_23210 or cdf:CD630_23220 or cdf:CD630_34600 or cdf:CD630_34590 or apv:Apar_0129 or rfa:A3L23_04943 | -
Transaldolase | Glyceraldehyde3-phosphate + Sedoheptulose7-phosphate <=> D-fructose-6-phosphate + D-Erythrose4-phosphate | cytosol | 2.2.1.2 | pbq:C3V37_00130 or cdf:CD630_23290 or jeh:EJN90_09355 | -
2-Dehydro-3-Deoxy-D-Gluconate-6-Phosphate D-Glyceraldehyde-3-Phosphate-Lyase | 2-Keto-3-deoxy-6-phosphogluconate <=> Pyruvate + Glyceraldehyde3-phosphate | cytosol | 4.1.2.-, 4.1.2.14 | str:Sterm_0677 or cdf:CD630_36260 | -
2-Deoxy-D-Ribose-5-Phosphate Acetaldehyde-Lyase (D-Glyceraldehyde-3-Phosphate-Forming) | deoxyribose-5-phosphate <=> Acetaldehyde + Glyceraldehyde3-phosphate | cytosol | 4.1.2.4 | cdf:CD630_15020 | -
D-Arabino-Hex-3-Ulose-6-Phosphate Isomerase | D-arabino-6-Phospho-hex-3-ulose <=> 6-O-phosphonato-beta-D-fructofuranose | cytosol | 5.3.1.27 | mfv:Mfer_1158 or ast:Asulf_00165 | -
ATP:2-dehydro-3-deoxy-D-gluconate 6-phosphotransferase | ATP + 2-keto-3-deoxygluconate <=> 2-Dehydro-3-deoxy-D-galactonate 6-phosphate + ADP + H+ | cytosol | 2.7.1.45 | cdc:CD196_3453 | -
ATP:(R)-glycerate 2-phosphotransferase | Glycerate + ATP <=> 2-Phospho-D-glycerate + ADP + H+ | cytosol | 2.7.1.-, 2.7.1.165, 2.7.1.31 | caer:CSV91_07250 or cdf:CD630_30840 | -
Ribokinase | D-Ribose + ATP <=> ADP + H+ + ribose-5-phosphate | cytosol | 2.7.1.15 | pvl:AOB99_08105 or cdf:CD630_02990 or mbj:KQ51_01759 | -
5-phosphoribose isomerase | ribose-5-phosphate <=> D-Ribulose5-phosphate | cytosol | 5.3.1.6 | cdf:CD630_34800 or hor:Hore_17930 or cdf:CD630_23200 | -
Erythrose-4-Phosphate Epimerase | D-Ribulose5-phosphate <=> D-Xylulose5-phosphate | cytosol | 5.1.3.1 | cdf:CD630_25750 or ciu:G4D55_19145 or cdf:CD630_23190 | -
Phosphogluconate Dehydrogenase (Decarboxylating) | 6-Phospho-D-gluconate + NADP <=> NADPH + CO2 + D-Ribulose5-phosphate | cytosol | 1.1.1.351, 1.1.1.44 | mkr:MKOR_00050 | -
5-phosphoribose pyrophosphorylase | ATP + ribose-5-phosphate <=> AMP + H+ + PRPP | cytosol | 2.7.6.1 | cdf:CD630_35140 | -
2-Deoxy-D-ribose 1-phosphate 1,5-phosphomutase | deoxyribose-1-phosphate <=> deoxyribose-5-phosphate | cytosol | 5.4.2.7 | cdf:CD630_12230 | -
Deoxyribokinase | deoxyribose-5-phosphate + ADP + H+ <=> Thyminose + ATP | cytosol | 2.7.1.15 | pvl:AOB99_08105 or cdf:CD630_02990 or mbj:KQ51_01759 | -

Subsystem: Pentose phosphate pathway